Benzoate degradation in Bacillus mycoides VDM019
Subsystem of AGORA2 Bacillus mycoides VDM019, a genome-scale metabolic model of Bacillus mycoides VDM019, version 2.01. It holds 3 reactions and 5 genes.

reaction | equation | compartment | EC | gene rule | PMID
4-oxalocrotonate tautomerase | 2-Hydroxymuconate ⇌ 4-Oxalocrotonate | cytosol | 5.3.2.6 | IKK_RS24080 | -
1,2-dihydrodihydroxybenzoate dehydrogenase | cis-1,2-dihydroxycyclohexa-3,5-diene-1-carboxylate + NAD+ → Catechol + CO2 + H+ + NADH | cytosol | 1.3.1.25 | WP_002127287.1 | -
4-carboxymuconolactone decarboxylase | 2-Carboxy-2,5-dihydro-5-oxofuran-2-acetate + H+ → 5-Oxo-4,5-dihydrofuran-2-acetate + CO2 | cytosol | 4.1.1.44 | (IKK_RS27640 or IKK_RS08500) or WP_002125998.1 | -